Lactobacillus iners AB-1 (Tjmoutinho/Lactobacillus): Terpenoid backbone biosynthesis
Organism: Lactobacillus iners
9 reactions and 7 genes.
The model file names no subsystems; reactions are grouped by the subsystem or pathway that their identifiers have in BiGG, VMH, KEGG or MetaCyc, so a group may be only a fragment of its pathway.

1. ATP:(R)-mevalonate 5-phosphotransferase, EC 2.7.1.36
   ATP + Mevalonic acid <=> ADP + H+ + 5-phosphomevalonate  (cytosol)
   Genes: 713605_._5_._peg_._923

2. ATP:(R)-5-phosphomevalonate phosphotransferase, EC 2.7.4.2
   ATP + H+ + 5-phosphomevalonate <=> ADP + 5-diphosphomevalonate  (cytosol)
   Genes: 713605_._5_._peg_._921

3. ATP:(R)-5-diphosphomevalonate carboxy-lyase (adding ATP; isopentenyl-diphosphate-forming), EC 4.1.1.33
   ATP + 5-diphosphomevalonate => ADP + Phosphate + CO2 + Isopentenyldiphosphate  (cytosol)
   Genes: 713605_._5_._peg_._922

4. Isopentenyl-diphosphate delta3-delta2-isomerase, EC 5.3.3.2
   Isopentenyldiphosphate <=> DMAPP  (cytosol)
   Genes: 713605_._5_._peg_._920

5. Dimethylallyl-diphosphate:isopentenyl-diphosphate, EC 2.5.1.1
   Isopentenyldiphosphate + DMAPP => PPi + H+ + Geranyldiphosphate  (cytosol)
   Genes: 713605_._5_._peg_._1091

6. Geranyl-diphosphate:isopentenyl-diphosphate geranyltrans-transferase, EC 2.5.1.10
   Isopentenyldiphosphate + Geranyldiphosphate => PPi + H+ + Farnesyldiphosphate  (cytosol)
   Genes: 713605_._5_._peg_._1091 or 713605_._5_._peg_._1091

7. Undecaprenyl diphosphate synthase, EC 2.5.1.31
   8 Isopentenyldiphosphate + Farnesyldiphosphate <=> 8 PPi + 8 H+ + Bactoprenyl diphosphate  (cytosol)
   Genes: 713605_._5_._peg_._1070

8. (2E,6E)-farnesyl-diphosphate:isopentenyl-diphosphate farnesyltranstransferase (adding 3 isopentenyl units), EC 2.5.1.83
   3 Isopentenyldiphosphate + Farnesyldiphosphate => 3 PPi + 3 H+ + all-trans-Hexaprenyl diphosphate  (cytosol)

9. (R)-Mevalonate:NAD+ oxidoreductase (CoA-acetylating), EC 1.1.1.88
   2 NAD + CoA + Mevalonic acid <=> 2 NADH + 2 H+ + HMG-CoA  (cytosol)
   Genes: 713605_._5_._peg_._85

Genes: 713605_._5_._peg_._920, 713605_._5_._peg_._922, 713605_._5_._peg_._923, 713605_._5_._peg_._85, 713605_._5_._peg_._1091, 713605_._5_._peg_._921, 713605_._5_._peg_._1070